Lactobacillus fermentum strain VRI-003 (Tjmoutinho/Lactobacillus): Atrazine degradation
Organism: Limosilactobacillus fermentum
4 reactions and 3 genes.
The model file names no subsystems; reactions are grouped by the subsystem or pathway that their identifiers have in BiGG, VMH, KEGG or MetaCyc, so a group may be only a fragment of its pathway.

1. rxn04779, EC 3.5.4.-
   H2O + H+ + Cyromazine <-> NH3 + N-Cyclopropylammeline  (cytosol)
   Genes: 1613_._132_._peg_._623

2. rxn04780, EC 3.5.4.-
   H2O + H+ + N-Cyclopropylammeline <-> NH3 + N-Cyclopropylammelide  (cytosol)
   Genes: 1613_._132_._peg_._623

3. rxn04781, EC 3.5.4.-
   H2O + H+ + N-Cyclopropylammelide <-> Cyanuric acid + Cyclopropylamine  (cytosol)
   Genes: 1613_._132_._peg_._623

4. biuret amidohydrolase, EC 3.5.1.84
   H2O + Biuret <-> NH3 + Allophanate  (cytosol)
   Genes: 1613_._132_._peg_._1412 or 1613_._132_._peg_._613

Genes: 1613_._132_._peg_._623, 1613_._132_._peg_._1412, 1613_._132_._peg_._613